Benzoate degradation in Ehrlichia chaffeensis str. Saint Vincent
Subsystem of 1249655.3 (emmamglass/Bacterial_Pathogens_GENRE_Database), a genome-scale metabolic model of Ehrlichia chaffeensis str. Saint Vincent. It holds 3 reactions and 3 genes.
The model file names no subsystems; reactions are grouped by the subsystem or pathway that their identifiers have in BiGG, VMH, KEGG or MetaCyc, so a group may be only a fragment of its pathway.
The model names genes by KEGG entries, such as pre:PCA10_17250. These are probably homologs, not this organism's own genes.

1. 4-Carboxymethylbut-3-en-4-olide enol-lactonohydrolase (rxn02144_c), EC 3.1.1.24
   3-oxoadipate-enol-lactone + H2O <=> 3-Oxoadipate + H+  (cytosol)
   Genes: pre:PCA10_17250

2. 3-hydroxypimeloyl-CoA:NAD+ oxidoreductase (rxn03617_c), EC 1.1.1.259
   3-Hydroxypimelyl-CoA + NAD <=> 3-Ketopimelyl-CoA + NADH + H+  (cytosol)
   Genes: ech:ECH_0585

3. Protocatechuate:oxygen 3,4-oxidoreductase (decyclizing) (rxn01192_c), EC 1.13.11.3
   Protocatechuate + O2 => 3-Carboxy-cis,cis-muconate + 2 H+  (cytosol)
   Genes: ech:ECH_0368